Folate Metabolism in an organism or community that the file does not name
Subsystem of C1R06 (sirno/niche_expansion_data), a genome-scale metabolic model of an organism or community that the file does not name. It holds 14 reactions and 21 genes.
The model file names no subsystems; reactions are grouped by the subsystem or pathway that their identifiers have in BiGG, VMH, KEGG or MetaCyc, so a group may be only a fragment of its pathway.

1. Formimidoyltransferase cyclodeaminase reversible, EC 4.3.1.4
   2 H+ + 5forthf c -> 5,10-Methenyltetrahydrofolate + Ammonium  (cytosol)

2. Methenyltetrahydrofolate cyclohydrolase, EC 3.5.4.9
   H2O + 5,10-Methenyltetrahydrofolate <-> 10-Formyltetrahydrofolate + H+  (cytosol)
   Genes: SEED_fig_6666666_304724_peg_1004 or SEED_fig_6666666_304724_peg_2849 or SEED_fig_6666666_304724_peg_3577

3. Formyltetrahydrofolate deformylase, EC 3.5.1.10
   10-Formyltetrahydrofolate + H2O -> Formate + H+ + 5,6,7,8-Tetrahydrofolate  (cytosol)
   Genes: SEED_fig_6666666_304724_peg_2848 or SEED_fig_6666666_304724_peg_562 or SEED_fig_6666666_304724_peg_639

4. Formimidoyltransferase cyclodeaminase, EC 4.3.1.4
   L-Glutamate + 5forthf c <-> H+ + 5,6,7,8-Tetrahydrofolate + N-Formimidoyl-L-glutamate  (cytosol)

5. Glycine Cleavage System, EC 2.1.2.10
   Glycine + Nicotinamide adenine dinucleotide + 5,6,7,8-Tetrahydrofolate -> CO2 + 5,10-Methylenetetrahydrofolate + Nicotinamide adenine dinucleotide - reduced + Ammonium  (cytosol)
   Genes: (SEED_fig_6666666_304724_peg_1003 and SEED_fig_6666666_304724_peg_554) or (SEED_fig_6666666_304724_peg_1504 and SEED_fig_6666666_304724_peg_3302) or (SEED_fig_6666666_304724_peg_1503 and SEED_fig_6666666_304724_peg_1504 and SEED_fig_6666666_304724_peg_3302) or (SEED_fig_6666666_304724_peg_3302 and SEED_fig_6666666_304724_peg_3307 and SEED_fig_6666666_304724_peg_3726) or (SEED_fig_6666666_304724_peg_1503 and SEED_fig_6666666_304724_peg_1504 and SEED_fig_6666666_304724_peg_3302 and SEED_fig_6666666_304724_peg_3726)

6. Methylenetetrahydrofolate dehydrogenase (NADP), EC 1.5.1.5
   5,10-Methylenetetrahydrofolate + Nicotinamide adenine dinucleotide phosphate <-> 5,10-Methenyltetrahydrofolate + Nicotinamide adenine dinucleotide phosphate - reduced  (cytosol)
   Genes: SEED_fig_6666666_304724_peg_1004 or SEED_fig_6666666_304724_peg_2849 or SEED_fig_6666666_304724_peg_3577

7. Tetrahydrofolate aminomethyltransferase, EC 2.1.2.10
   H2O + 5,10-Methenyltetrahydrofolate -> 5-Formyltetrahydrofolate + H+  (cytosol)
   Genes: SEED_fig_6666666_304724_peg_1262

8. Aminomethyltransferase, EC 2.1.2.10
   5-Formyltetrahydrofolate + H+ -> H2O + 5,10-Methenyltetrahydrofolate  (cytosol)
   Genes: SEED_fig_6666666_304724_peg_1496

9. Methylenetetrahydrofolate dehydrogenase  NAD, EC 1.5.1.15
   5,10-Methylenetetrahydrofolate + Nicotinamide adenine dinucleotide -> 5,10-Methenyltetrahydrofolate + Nicotinamide adenine dinucleotide - reduced  (cytosol)
   Genes: SEED_fig_6666666_304724_peg_2491

10. Glycolaldehyde dehydrogenase, EC 1.2.1.21
   Glycolaldehyde + H2O + Nicotinamide adenine dinucleotide -> Glycolate + 2 H+ + Nicotinamide adenine dinucleotide - reduced  (cytosol)
   Genes: SEED_fig_6666666_304724_peg_3452

11. 2-amino-4-hydroxy-6-hydroxymethyldihydropteridine diphosphokinase
   ATP + 2 Amino 4 hydroxy 6 hydroxymethyl 7 8 dihydropteridine -> AMP + H+ + 2 Amino 4 hydroxy 6 hydroxymethyl 7 8 dihydropteridine diphosphate C7H8N5O8P2  (cytosol)
   Genes: SEED_fig_6666666_304724_peg_2759 or SEED_fig_6666666_304724_peg_462

12. Dihydropteroate synthase, EC 2.5.1.15
   4-Aminobenzoate + 2 Amino 4 hydroxy 6 hydroxymethyl 7 8 dihydropteridine diphosphate C7H8N5O8P2 -> Dihydropteroate + Diphosphate  (cytosol)
   Genes: SEED_fig_6666666_304724_peg_2737

13. Dihydrofolate reductase
   7,8-Dihydrofolate + Nicotinamide adenine dinucleotide phosphate <-> Nicotinamide adenine dinucleotide phosphate - reduced + Folate  (cytosol)
   Genes: SEED_fig_6666666_304724_peg_1515

14. Folate reductase, EC 1.5.1.3
   Nicotinamide adenine dinucleotide phosphate - reduced + Folate -> 7,8-Dihydrofolate + Nicotinamide adenine dinucleotide phosphate  (cytosol)
   Genes: SEED_fig_6666666_304724_peg_1515

Genes: SEED_fig_6666666_304724_peg_1515, SEED_fig_6666666_304724_peg_2737, SEED_fig_6666666_304724_peg_1496, SEED_fig_6666666_304724_peg_2848, SEED_fig_6666666_304724_peg_562, SEED_fig_6666666_304724_peg_639, SEED_fig_6666666_304724_peg_3452, SEED_fig_6666666_304724_peg_1003, SEED_fig_6666666_304724_peg_554, SEED_fig_6666666_304724_peg_1504, SEED_fig_6666666_304724_peg_3302, SEED_fig_6666666_304724_peg_1503, SEED_fig_6666666_304724_peg_3307, SEED_fig_6666666_304724_peg_3726, SEED_fig_6666666_304724_peg_2759, SEED_fig_6666666_304724_peg_462, SEED_fig_6666666_304724_peg_1004, SEED_fig_6666666_304724_peg_2849, SEED_fig_6666666_304724_peg_3577, SEED_fig_6666666_304724_peg_2491, SEED_fig_6666666_304724_peg_1262